One subsystem of 904144.3 (emmamglass/Gardnerella_Pangenome), a genome-scale metabolic model of Gardnerella greenwoodii 101: 19 reactions and 24 genes.
The model file names no subsystems; reactions are grouped by the subsystem or pathway that their identifiers have in BiGG, VMH, KEGG or MetaCyc, so a group may be only a fragment of its pathway.
Gene identifiers with a prefix, such as gvg:HMPREF0421_20690, appear to be sequence matches in KEGG and can belong to other species.

1. L-Threonine:tRNA(Thr) ligase (AMP-forming), EC 6.1.1.3
   L-Threonine + tRNA(Thr) + ATP <-> PPi + L-Threonyl-tRNA(Thr) + AMP + 2 H+  (cytosol)
   Genes: gvg:HMPREF0421_20690

2. L-Tyrosine:tRNA(Tyr) ligase (AMP-forming), EC 6.1.1.1
   tRNA(Tyr) + ATP + L-Tyrosine <-> L-Tyrosyl-tRNA(Tyr) + PPi + AMP + H+  (cytosol)
   Genes: gva:HMPREF0424_0676

3. L-Methionine:tRNAMet ligase (AMP-forming), EC 6.1.1.10
   L-Methionine + tRNA(Met) + ATP <-> L-Methionyl-tRNA + PPi + AMP + H+  (cytosol)
   Genes: gva:HMPREF0424_1256

4. L-Tryptophan -tRNA(Trp) ligase (AMP-forming), EC 6.1.1.2
   L-Tryptophan + tRNA(Trp) + ATP <-> L-Tryptophanyl-tRNA(Trp) + PPi + AMP + H+  (cytosol)
   Genes: gva:HMPREF0424_0020

5. Aspartyl-tRNA synthetase, EC 6.1.1.12, 6.1.1.23
   tRNA(Asp) + ATP + L-Aspartate <-> L-Aspartyl-tRNA(Asp) + PPi + AMP + H+  (cytosol)
   Genes: gva:HMPREF0424_0785 or sna:Snas_2521

6. L-Phenylalanine:tRNA(Ala) ligase (AMP-forming), EC 6.1.1.20
   tRNA(Phe) + ATP + L-Phenylalanine <-> L-Phenylalanyl-tRNA(Phe) + PPi + AMP + H+  (cytosol)
   Genes: gva:HMPREF0424_0672 or gva:HMPREF0424_0671

7. L-Valine:tRNAVal ligase (AMP-forming), EC 6.1.1.9
   L-Valine + tRNA(Val) + ATP <-> L-Valyl-tRNA(Val) + PPi + AMP + H+  (cytosol)
   Genes: gva:HMPREF0424_0192

8. L-Serine:tRNA(Ser) ligase (AMP-forming), EC 6.1.1.11
   tRNA(Ser) + ATP + L-Serine <-> L-Seryl-tRNA(Ser) + PPi + AMP + 2 H+  (cytosol)
   Genes: gvg:HMPREF0421_20415

9. Alanine---Trna Ligase, EC 6.1.1.7
   tRNA(Ala) + ATP + L-Alanine <-> L-Alanyl-tRNA + PPi + AMP + H+  (cytosol)
   Genes: gva:HMPREF0424_0375

10. Histidyl-tRNA synthetase, EC 6.1.1.21
   L-Histidine + tRNA(His) + ATP <-> L-Histidyl-tRNA(His) + PPi + AMP + H+  (cytosol)
   Genes: gva:HMPREF0424_0784

11. L-Cysteine:tRNA(Cys) ligase (AMP-forming), EC 6.1.1.16
   tRNA(Cys) + ATP + L-Cysteine <-> L-Cysteinyl-tRNA(Cys) + PPi + AMP + H+  (cytosol)
   Genes: gva:HMPREF0424_0329

12. L-Proline:tRNA(Pro) ligase (AMP-forming), EC 6.1.1.15
   tRNA(Pro) + ATP + L-Proline <-> L-Prolyl-tRNA(Pro) + PPi + AMP + 2 H+  (cytosol)
   Genes: gva:HMPREF0424_1079

13. Glycine:tRNA(Gly) ligase (AMP-forming), EC 6.1.1.14
   tRNA(Gly) + ATP + Glycine <-> Glycyl-tRNA(Gly) + PPi + AMP + H+  (cytosol)
   Genes: gva:HMPREF0424_0454

14. L-Lysine:tRNALys ligase (AMP-forming), EC 6.1.1.6
   tRNA(Lys) + ATP + L-Lysine <-> L-Lysyl-tRNA + PPi + AMP  (cytosol)
   Genes: tcu:Tcur_3970 or gvg:HMPREF0421_20537

15. L-Leucine:tRNA(Leu) ligase (AMP-forming), EC 6.1.1.4
   tRNA(Leu) + ATP + L-Leucine <-> L-Leucyl-tRNA + PPi + AMP + H+  (cytosol)
   Genes: gva:HMPREF0424_0944

16. Isoleucyl-tRNA synthetase, EC 6.1.1.5
   tRNA(Ile) + ATP + L-Isoleucine <-> L-Isoleucyl-tRNA(Ile) + PPi + AMP + H+  (cytosol)
   Genes: gva:HMPREF0424_0433

17. Arginyl-tRNA synthetase, EC 6.1.1.19
   tRNA(Arg) + ATP + L-Arginine <-> L-Arginyl-tRNA + PPi + AMP + H+  (cytosol)
   Genes: gvg:HMPREF0421_21318

18. Glu-Trna(Gln):L-Glutamine Amido-Ligase(Adp-Forming), EC 6.3.5.7
   Glu-tRNA(Gln) + H2O + ATP + L-Glutamine <-> Gln-tRNA(Gln) + ADP + Phosphate + L-Glutamate + H+  (cytosol)
   Genes: gvg:HMPREF0421_20064 or gvg:HMPREF0421_20065 or gvg:HMPREF0421_20063 or nac:AQV86_03005

19. Asp-tRNA(Asn):L-glutamine amido-ligase (ADP-forming), EC 6.3.5.6
   Asn-tRNA(Asn) + ADP + Phosphate + L-Glutamate + 2 H+ <-> Asp-tRNA(Asn) + H2O + ATP + L-Glutamine  (cytosol)
   Genes: gvg:HMPREF0421_20064 or gvg:HMPREF0421_20065 or gvg:HMPREF0421_20063 or nac:AQV86_03005

Subsystem: Aminoacyl-tRNA biosynthesis